Starch and sucrose metabolism in Mycobacterium szulgai
Subsystem of 1787.14 (emmamglass/ProbioticsAndWomensHealth), a genome-scale metabolic model of Mycobacterium szulgai. It holds 15 reactions and 26 genes.
The model file names no subsystems; reactions are grouped by the subsystem or pathway that their identifiers have in BiGG, VMH, KEGG or MetaCyc, so a group may be only a fragment of its pathway.
Gene identifiers with a prefix, such as mli:MULP_03286, appear to be sequence matches in KEGG and can belong to other species.

1. Ctp:Alpha-D-Glucose-1-Phosphate Cytidylyltransferase (rxn00702_c), EC 2.7.7.33
   CTP + Glucose-1-phosphate ⇌ CDP-glucose + PPi  (cytosol)
   Genes: mli:MULP_03286

2. D-Glucoside glucohydrolase (rxn06403_c), EC 3.2.1.21
   D-Glucoside + H2O ⇌ D-Glucose + ROH  (cytosol)
   Genes: mfj:MFLOJ_31410 or mfol:DXT68_14260 or psei:GCE65_08370 or lxy:O159_27230

3. Cellobiose Glucohydrolase (rxn33580_c), EC 3.2.1.21
   CELB + H2O ⇌ 2 beta-D-Glucose  (cytosol)
   Genes: mfj:MFLOJ_31410 or mfol:DXT68_14260 or psei:GCE65_08370 or lxy:O159_27230

4. 1,4-alpha-D-Glucan:orthophosphate alpha-D-glucosyltransferase (rxn31426_c), EC 2.4.1.1
   Amylose + Glucose-1-phosphate ⇌ Starch + Phosphate  (cytosol)
   Genes: mlu:Mlut_11750 or mchi:AN480_14490 or mmi:MMAR_4070

5. UDP glucuronic epimerase (rxn38824_c), EC 5.1.3.6
   UDPglucuronate ⇌ UDPgalacturonate  (cytosol)
   Genes: mkn:MKAN_01160 or deo:CAY53_10930

6. maltose glucohydrolase (rxn32595_c), EC 3.2.1.20
   Maltose + H2O ⇌ 2 ALPHA-D-GLUCOSE  (cytosol)
   Genes: mkn:MKAN_05510 or dco:SAMEA4475696_1400

7. R06088 (rxn28256_c), EC 3.2.1.20, 3.2.1.26, 3.2.1.48
   H2O + Sucrose ⇌ ALPHA-D-GLUCOSE + FRUCTOSE  (cytosol)
   Genes: mkn:MKAN_05510 or dco:SAMEA4475696_1400

8. Alpha,Alpha-Trehalose:Orthophosphate Beta-D-Glucosyltransferase (rxn15360_c), EC 2.4.1.64
   beta-D-Glucose 1-phosphate + ALPHA-D-GLUCOSE → Phosphate + TRHL  (cytosol)
   Genes: mmi:MMAR_1143

9. R06228 (rxn38812_c), EC 3.1.3.12
   Trehalose 6-phosphate + H2O ⇌ TRHL + Phosphate  (cytosol)
   Genes: wch:wcw_0140 or cmd:B841_11065 or chn:A605_12045 or mcv:BN43_70029 or nsr:NS506_01225 or miz:BAB75_03510

10. Maltose alpha-D-glucosylmutase (rxn15226_c), EC 5.4.99.16
   Maltose ⇌ TRHL  (cytosol)
   Genes: mkn:MKAN_15865

11. Hexokinase (rxn38344_c), EC 2.7.1.1, 2.7.1.4
   FRUCTOSE + ATP ⇌ ADP + H+ + 6-O-phosphonato-beta-D-fructofuranose  (cytosol)
   Genes: mhad:B586_06190 or micg:GJV80_01630

12. ATP:alpha-maltose 1-phosphotransferase (rxn16792_c), EC 2.7.1.175
   ATP + Maltose ⇌ 4-O-alpha-D-glucopyranosyl-1-O-phosphonato-alpha-D-glucopyranose + ADP + H+  (cytosol)
   Genes: mmi:MMAR_0326

13. beta-D-Glucose 1-phosphate 1,6-phosphomutase (rxn01967_c), EC 5.4.2.6
   beta-D-Glucose 1-phosphate ⇌ beta-D-Glucose 6-phosphate  (cytosol)
   Genes: lpav:PLANPX_0170

14. Udpglucose:D-Glucose-6-Phosphate 1-Alpha-D-Glucosyltransferase, Nucleus (rxn35505_c), EC 2.4.1.15
   UDP-glucose + 6-O-phosphonato-alpha-D-glucopyranose ⇌ UDP + Trehalose 6-phosphate  (cytosol)
   Genes: mxe:MYXE_06530

15. Adenosine Diphosphate Glucose Pyrophosphorylase (rxn19776_c), EC 2.7.7.27
   ATP + Glucose-1-phosphate → ADPglucose + PPi  (cytosol)
   Genes: mmm:W7S_06170

Genes: mli:MULP_03286, mhad:B586_06190, micg:GJV80_01630, mfj:MFLOJ_31410, mfol:DXT68_14260, psei:GCE65_08370, lxy:O159_27230, wch:wcw_0140, cmd:B841_11065, chn:A605_12045, mcv:BN43_70029, nsr:NS506_01225, miz:BAB75_03510, mlu:Mlut_11750, mchi:AN480_14490, mmi:MMAR_4070, mkn:MKAN_01160, deo:CAY53_10930, mkn:MKAN_05510, dco:SAMEA4475696_1400, mmi:MMAR_0326, lpav:PLANPX_0170, mxe:MYXE_06530, mmm:W7S_06170, mkn:MKAN_15865, mmi:MMAR_1143